Transport of unknown mechanism in an organism or community that the file does not name
Subsystem of GEM_coregens_L_crispatus_in_MRS (Wannesvb/2025_GEMS_syncom_vagina), a genome-scale metabolic model of an organism or community that the file does not name. It holds 4 reactions.
The model file names no subsystems; reactions are grouped by the subsystem or pathway that their identifiers have in BiGG, VMH, KEGG or MetaCyc, so a group may be only a fragment of its pathway.

Boundary reactions, cytosol, both ways: 4-Aminobenzoate; Biotin.

Boundary reactions, extracellular space, both ways: (R)-Pantothenate; Succinate.